De Novo Triacylglycerol Biosynthesis TG(14:0/22:6(4Z,7Z,10Z,13Z,16Z,19Z)/24:1(15Z)) (SMP0088346, PW089365)

Organism: Rattus norvegicus
Category: Metabolic
Propagated by homology from PW017785

Summary:
A triglyceride (TG, triacylglycerol, TAG, or triacylglyceride) is an ester derived from glycerol and three fatty acids. Triglycerides are the main constituents of body fat in humans and other animals, as well as vegetable fat. They are also present in the blood to enable the bidirectional transference of adipose fat and blood glucose from the liver, and are a major component of human skin oils (Wikipedia). De novo biosynthesis of triglycerides is also known as the phosphatidic acid pathway, and it is mainly associated with the liver and adipose tissue. All membrane-localized enzymes are coloured dark green in the image. First, dihydroxyacetone phosphate (or glycerone phosphate) from glycolysis is used by the cytosolic enzyme glycerol-3-phosphate dehydrogenase [NAD(+)] to synthesize sn-glycerol 3-phosphate. Second, the mitochondrial outer membrane enzyme glycerol-3-phosphate acyltransferase esterifies an acyl-group to the sn-1 position of sn-glycerol 3-phosphate to form 1-acyl-sn-glycerol 3-phosphate (lysophosphatidic acid or LPA). The next three steps are localized to the endoplasmic reticulum membrane. The enzyme 1-acyl-sn-glycerol-3-phosphate acyltransferase converts LPA into phosphatidic acid (1,2-diacyl-sn-glycerol 3-phosphate) by esterifying an acyl-group to the sn-2 position of the glycerol backbone. Next, magnesium-dependent phosphatidate phosphatase catalyzes the conversion of phosphatidic acid into diacylglycerol. Last, the enzyme diacylglycerol O-acyltransferase synthesizes triacylglycerol from diacylglycerol and a fatty acyl-CoA.

Proteins:
Glycerol-3-phosphate dehydrogenase [NAD(+)] (Gpd1l, D3ZAP9); Glycerol-3-phosphate acyltransferase 2, mitochondrial (Gpat2, D3ZI76); 1-acylglycerol-3-phosphate O-acyltransferase 1; Lipin 2; Diacylglycerol O-acyltransferase 1 (Dgat1, Q9ERM3)

Metabolites:
Coenzyme A; DG(14:0/22:6(4Z,7Z,10Z,13Z,16Z,19Z)/0:0); Dihydroxyacetone phosphate; Docosahexaenoyl-CoA; Glycerol 3-phosphate; Hydrogen Ion; LPA(14:0/0:0); NAD; NADH; Nervonoyl-CoA; PA(14:0/22:6(4Z,7Z,10Z,13Z,16Z,19Z)); Phosphate; TG(14:0/22:6(4Z,7Z,10Z,13Z,16Z,19Z)/24:1(15Z)); Tetradecanoyl-CoA; Water

Reactions:
1. NADH + Dihydroxyacetone phosphate + Hydrogen Ion => NAD + Glycerol 3-phosphate; enzyme: Glycerol-3-phosphate dehydrogenase [NAD(+)], cytoplasmic (Gpd1l)
2. Tetradecanoyl-CoA + Glycerol 3-phosphate => Coenzyme A + LPA(14:0/0:0); enzyme: Glycerol-3-phosphate acyltransferase 2, mitochondrial (Gpat2)
3. Transport: LPA(14:0/0:0) [Mitochondrial Outer Membrane] => LPA(14:0/0:0) [Endoplasmic Reticulum Membrane]
4. Docosahexaenoyl-CoA + LPA(14:0/0:0) => Coenzyme A + PA(14:0/22:6(4Z,7Z,10Z,13Z,16Z,19Z)); enzyme: 1-acylglycerol-3-phosphate O-acyltransferase 1
5. Water + PA(14:0/22:6(4Z,7Z,10Z,13Z,16Z,19Z)) => DG(14:0/22:6(4Z,7Z,10Z,13Z,16Z,19Z)/0:0) + Phosphate; enzyme: Lipin 2
6. Nervonoyl-CoA + DG(14:0/22:6(4Z,7Z,10Z,13Z,16Z,19Z)/0:0) => TG(14:0/22:6(4Z,7Z,10Z,13Z,16Z,19Z)/24:1(15Z)) + Coenzyme A; enzyme: Diacylglycerol O-acyltransferase (Dgat1)

Linked pathways:
Glycolysis via Dihydroxyacetone phosphate